One subsystem of Path2Models BMID000000140956, a genome-scale metabolic model of Pseudomonas mendocina (strain NK-01): 26 reactions and 56 genes.
The model assigns no subsystems; reactions are grouped by the KEGG pathway of their KEGG reaction, so a group may be only a fragment of its pathway. Arrows are two-way because the pipeline did not curate directions.

- H(+) + crotonoyl-CoA(4-) + FADH2 <-> H(+) + butanoyl-CoA + FAD in the intracellular. Butanoyl-CoA:oxygen 2-oxidoreductase (EC 1.3.3.6, 1.3.8.1, 1.3.8.7, 1.3.99.-, 1.3.99.2, 1.3.99.3), encoded by MDS_2981 or MDS_0639.
- H(+) + NADH(2-) + crotonoyl-CoA(4-) <-> butanoyl-CoA + NAD(+) in the intracellular. Butanoyl-CoA:(acceptor) 2,3-oxidoreductase (EC 1.3.1.44, 1.3.8.1, 1.3.99.2), encoded by MDS_0639 or MDS_2981.
- acetyl-CoA(4-) + butyrate <-> butanoyl-CoA + acetate in the intracellular. Butanoyl-CoA:acetate CoA-transferase (EC 2.8.3.8), encoded by MetaCyc_GIWS_1200_MONOMER.
- H(+) + 2-hydroxyglutarate(2-) + acetyl-CoA(4-) <-> acetate + 2-Hydroxyglutaryl-CoA in the intracellular. (E)-Glutaconate CoA-transferase (EC 2.8.3.12), encoded by MDS_4161 or MDS_4162.
- H(+) + butanoyl-CoA + NADPH <-> butanal + CoA + NADP(+) in the intracellular. butanal:NADP+ oxidoreductase (CoA-acylating) (EC 1.2.1.10, 1.2.1.57), no gene assigned.
- H(+) + butanal + NADPH <-> butan-1-ol + NADP(+) in the intracellular. R03545 (EC 1.1.1.-), no gene assigned.
- H(+) + NADH(2-) + butanal <-> butan-1-ol + NAD(+) in the intracellular. R03544 (EC 1.1.1.-), no gene assigned.
- H(+) + NADH(2-) + acetoacetyl-CoA(4-) <-> (S)-3-hydroxybutanoyl-CoA(4-) + NAD(+) in the intracellular. (S)-3-Hydroxybutanoyl-CoA:NAD+ oxidoreductase (EC 1.1.1.157, 1.1.1.211, 1.1.1.35), encoded by MDS_1633 or MDS_2116 or MDS_2754 or MDS_0539 or MDS_2863.
- H2O + crotonoyl-CoA(4-) <-> (S)-3-hydroxybutanoyl-CoA(4-) in the intracellular. (S)-3-Hydroxybutanoyl-CoA hydro-lyase (EC 4.2.1.-, 4.2.1.116, 4.2.1.17, 4.2.1.55), encoded by MDS_1633 or MDS_2116 or MDS_2222 or MDS_2614 or MDS_2861 or MetaCyc_GIWS_1442_MONOMER or MetaCyc_GIWS_1443_MONOMER or MetaCyc_GIWS_2050_MONOMER or MetaCyc_GIWS_2250_MONOMER or MetaCyc_GIWS_2647_MONOMER or MetaCyc_GIWS_2785_MONOMER or MetaCyc_GIWS_2900_MONOMER or MetaCyc_GIWS_2912_MONOMER or MetaCyc_GIWS_3606_MONOMER.
- (R)-3-hydroxybutanoyl-CoA(4-) <-> (S)-3-hydroxybutanoyl-CoA(4-) in the intracellular. (S)-3-Hydroxybutanoyl-CoA 3-epimerase (EC 5.1.2.3), encoded by MDS_1633 or MDS_2116.
- H(+) + acetoacetyl-CoA(4-) + NADPH <-> (S)-3-hydroxybutanoyl-CoA(4-) + NADP(+) in the intracellular. (S)-3-Hydroxybutanoyl-CoA:NADP+ oxidoreductase (EC 1.1.1.157, 1.1.1.35), encoded by MDS_0539 or MDS_2863 or MDS_1633 or MDS_2116 or MDS_2754.
- 2 H(+) + succinate(2-) + NADPH <-> 4-oxobutanoate + H2O + NADP(+) in the intracellular. Succinate-semialdehyde:NADP+ oxidoreductase (EC 1.2.1.16, 1.2.1.79), encoded by MetaCyc_GIWS_67_MONOMER or MetaCyc_GIWS_286_MONOMER.
- 4-oxobutanoate + L-glutamate <-> 4-aminobutanoate + 2-oxoglutarate in the intracellular. 4-aminobutanoate:2-oxoglutarate aminotransferase (EC 2.6.1.19), encoded by MetaCyc_GIWS_287_MONOMER.
- 2 H(+) + NADH(2-) + succinate(2-) <-> 4-oxobutanoate + H2O + NAD(+) in the intracellular. Succinate-semialdehyde:NAD+ oxidoreductase (EC 1.2.1.16, 1.2.1.24), no gene assigned.
- H(+) + NADH(2-) + 4-oxobutanoate <-> 4-hydroxybutyrate + NAD(+) in the intracellular. 4-Hydroxybutanoate:NAD+ oxidoreductase (EC 1.1.1.61), encoded by MetaCyc_GIWS_271_MONOMER.
- CoA + poly(3-hydroxybutyrate) <-> (R)-3-hydroxybutanoyl-CoA(4-) in the intracellular. R04254 (EC 2.3.1.-), encoded by MDS_0566 or MDS_0568.
- H2O + crotonoyl-CoA(4-) <-> (R)-3-hydroxybutanoyl-CoA(4-) in the intracellular. (3R)-3-Hydroxybutanoyl-CoA hydro-lyase (EC 1.1.1.36, 4.2.1.55), encoded by MetaCyc_GIWS_2899_MONOMER.
- CoA + acetoacetyl-CoA(4-) <-> 2 acetyl-CoA(4-) in the intracellular. Acetyl-CoA:acetyl-CoA C-acetyltransferase (EC 2.3.1.16, 2.3.1.9), encoded by MDS_0849 or MDS_1190 or MDS_2115 or MDS_2683 or MDS_3526 or MDS_3963 or MDS_4125.
- acetoacetate + acetyl-CoA(4-) <-> (3S)-3-hydroxy-3-methylglutaryl-CoA(5-) in the intracellular. (S)-3-hydroxy-3-methylglutaryl-CoA acetoacetate-lyase (acetyl-CoA-forming) (EC 4.1.3.4), encoded by MDS_2692 or MDS_3401 or MetaCyc_GIWS_2725_MONOMER or MetaCyc_GIWS_3452_MONOMER.
- CoA + pyruvate <-> acetyl-CoA(4-) + formate in the intracellular. Acetyl-CoA:formate C-acetyltransferase (EC 1.97.1.4, 2.3.1.54), encoded by MDS_0648 or MDS_0649 or MDS_1155 or MDS_2262.
- H(+) + CO(2) + reduced ferredoxin + acetyl-CoA(4-) <-> CoA + oxidized ferredoxin + pyruvate in the intracellular. pyruvate:ferredoxin 2-oxidoreductase (CoA-acetylating) (EC 1.2.7.-, 1.2.7.1), encoded by MDS_0648 or MDS_0649 or MDS_1155 or MDS_2262.
- H(+) + 2 pyruvate <-> CO(2) + 2-acetyllactate in the intracellular. pyruvate:pyruvate acetaldehydetransferase (decarboxylating) (EC 2.2.1.6, 4.1.3.18), encoded by MDS_3059 or MDS_3869 or MDS_3870 or MetaCyc_GIWS_3927_MONOMER or MetaCyc_GIWS_3928_MONOMER.
- acetoacetate + succinyl-CoA(5-) <-> acetoacetyl-CoA(4-) + succinate(2-) in the intracellular. succinyl-CoA:acetoacetate CoA-transferase (EC 2.8.3.5), encoded by MDS_1191 or MDS_1192.
- diphosphate(3-) + acetoacetyl-CoA(4-) + AMP <-> CoA + acetoacetate + ATP in the intracellular. Acetoacetate:CoA ligase (AMP-forming) (EC 6.2.1.16), encoded by MDS_2693.
- succinate(2-) + Ubiquinone <-> Ubiquinol + fumarate(2-) in the intracellular. Succinate:ubiquinone oxidoreductase (EC 1.3.5.1), encoded by MDS_2256 or MDS_2257 or MDS_2258 or MDS_2259.
- fumarate(2-) <-> maleate(2-) in the intracellular. Maleate cis-trans-isomerase (EC 5.2.1.1), no gene assigned.

Subsystem: Butanoate metabolism